# Citrate cycle (TCA cycle) - Anabaena sp. YBS01
KEGG pathway ann00020
Organism: Anabaena sp. YBS01 (Prokaryotes > Bacteria > Cyanobacteriota > Anabaena)
The steps and any description are KEGG's general ones. This genome's genes are matched to them by orthology.
Class: Metabolism > Carbohydrate metabolism

The citrate cycle (TCA cycle, Krebs cycle) is an important aerobic pathway for the final steps of the oxidation of carbohydrates and fatty acids. The cycle starts with acetyl-CoA, the activated form of acetate, derived from glycolysis and pyruvate oxidation for carbohydrates and from beta oxidation of fatty acids. The two-carbon acetyl group in acetyl-CoA is transferred to the four-carbon compound of oxaloacetate to form the six-carbon compound of citrate. In a series of reactions two carbons in citrate are oxidized to CO2 and the reaction pathway supplies NADH for use in the oxidative phosphorylation and other metabolic processes. The pathway also supplies important precursor metabolites including 2-oxoglutarate. At the end of the cycle the remaining four-carbon part is transformed back to oxaloacetate. According to the genome sequence data, many organisms seem to lack genes for the full cycle, but contain genes for specific segments.

[Citrate cycle, first carbon oxidation, oxaloacetate => 2-oxoglutarate (module M00010, complete in this genome)]
1) Oxaloacetate + Acetyl-CoA <=> Citrate. Citrate + CoA <=> Acetyl-CoA + H2O + Oxaloacetate (R00351, EC 2.3.3.1, 2.3.3.5). Catalysed by citrate synthase: EH233_26330.
2) Citrate <=> Isocitrate. Citrate <=> cis-Aconitate + H2O (R01325, EC 4.2.1.3). Catalysed by aconitate hydratase 2 / 2-methylisocitrate dehydratase: acnB (EH233_20195). Then: Isocitrate <=> cis-Aconitate + H2O (R01900, EC 4.2.1.3). Catalysed by aconitate hydratase 2 / 2-methylisocitrate dehydratase: acnB. Alternatively: Citrate <=> Isocitrate (R01324, EC 4.2.1.3). Catalysed by aconitate hydratase 2 / 2-methylisocitrate dehydratase: acnB.
3) Isocitrate => 2-Oxoglutarate. Isocitrate + NADP+ <=> Oxalosuccinate + NADPH + H+ (R01899, EC 1.1.1.42). Catalysed by isocitrate dehydrogenase: EH233_12020. Then: Oxalosuccinate <=> 2-Oxoglutarate + CO2 (R00268, EC 1.1.1.42). Catalysed by isocitrate dehydrogenase: EH233_12020. Alternatively: Isocitrate + NADP+ <=> 2-Oxoglutarate + CO2 + NADPH + H+ (R00267, EC 1.1.1.42). Catalysed by isocitrate dehydrogenase: EH233_12020.

[Pyruvate oxidation, pyruvate => acetyl-CoA (module M00307, complete in this genome)]
1) Pyruvate + Thiamin diphosphate => 2-(alpha-Hydroxyethyl)thiamine diphosphate. Pyruvate + Thiamin diphosphate <=> 2-(alpha-Hydroxyethyl)thiamine diphosphate + CO2 (R00014, EC 1.2.4.1). Catalysed by pyruvate dehydrogenase E1 component subunit alpha: pdhA (EH233_01600); pyruvate dehydrogenase E1 component subunit beta: EH233_05275.
2) 2-(alpha-Hydroxyethyl)thiamine diphosphate + Enzyme N6-(lipoyl)lysine <=> [Dihydrolipoyllysine-residue acetyltransferase] S-acetyldihydrolipoyllysine + Thiamin diphosphate (R03270, EC 1.2.4.1). Catalysed by pyruvate dehydrogenase E1 component subunit alpha: pdhA; pyruvate dehydrogenase E1 component subunit beta: EH233_05275.
3) [Dihydrolipoyllysine-residue acetyltransferase] S-acetyldihydrolipoyllysine <=> Acetyl-CoA + Enzyme N6-(dihydrolipoyl)lysine. Acetyl-CoA + Enzyme N6-(dihydrolipoyl)lysine <=> CoA + [Dihydrolipoyllysine-residue acetyltransferase] S-acetyldihydrolipoyllysine (R02569, EC 2.3.1.12). Catalysed by pyruvate dehydrogenase E2 component (dihydrolipoyllysine-residue acetyltransferase): EH233_19125.
Alternative to steps 1-3: Pyruvate => Acetyl-CoA. Pyruvate + CoA + NAD+ <=> Acetyl-CoA + CO2 + NADH + H+ (R00209, EC 1.2.1.104). Catalysed by pyruvate dehydrogenase E1 component subunit alpha: pdhA; pyruvate dehydrogenase E1 component subunit beta: EH233_05275; dihydrolipoyl dehydrogenase: lpdA (EH233_16090); pyruvate dehydrogenase E2 component (dihydrolipoyllysine-residue acetyltransferase): EH233_19125. Alternatively: 2 Reduced ferredoxin + Acetyl-CoA + CO2 + 2 H+ <=> 2 Oxidized ferredoxin + Pyruvate + CoA (R01196, EC 1.2.7.1). Catalysed by pyruvate-ferredoxin/flavodoxin oxidoreductase: nifJ (EH233_21125), nifJ (EH233_27270). Alternatively: Pyruvate + CoA + Oxidized flavodoxin <=> Acetyl-CoA + CO2 + Reduced flavodoxin (R10866, EC 1.2.8.1). Catalysed by pyruvate-ferredoxin/flavodoxin oxidoreductase: nifJ.
4) Enzyme N6-(dihydrolipoyl)lysine <=> Enzyme N6-(lipoyl)lysine. Enzyme N6-(dihydrolipoyl)lysine + NAD+ <=> Enzyme N6-(lipoyl)lysine + NADH + H+ (R07618, EC 1.8.1.4). Catalysed by dihydrolipoyl dehydrogenase: lpdA.

[Citrate cycle (TCA cycle, Krebs cycle) (module M00009, partly present)]
1) Acetyl-CoA + Oxaloacetate <=> Citrate. Reaction R00351 (EH233_26330), as in step 1 of module M00010.
2) Citrate <=> Isocitrate. Reaction R01325 (acnB), as in step 2 of module M00010. Then: Reaction R01900 (acnB), as in step 2 of module M00010. Alternatively: Reaction R01324 (acnB), as in step 2 of module M00010.
3) Isocitrate => 2-Oxoglutarate. Reaction R01899 (EH233_12020), as in step 3 of module M00010. Then: Reaction R00268 (EH233_12020), as in step 3 of module M00010. Alternatively: Reaction R00267 (EH233_12020), as in step 3 of module M00010.
4) 2-Oxoglutarate + Enzyme N6-(lipoyl)lysine => [Dihydrolipoyllysine-residue succinyltransferase] S-succinyldihydrolipoyllysine. Reaction R00621 then R03316 or R01700. No gene is listed for this step.
5) [Dihydrolipoyllysine-residue succinyltransferase] S-succinyldihydrolipoyllysine <=> Succinyl-CoA + Enzyme N6-(dihydrolipoyl)lysine. Reaction R02570. No gene is listed for this step.
6) Enzyme N6-(dihydrolipoyl)lysine <=> Enzyme N6-(lipoyl)lysine. Reaction R07618 (lpdA), as in step 4 of module M00307.
7) Succinyl-CoA <=> Succinate. ATP + Succinate + CoA <=> ADP + Orthophosphate + Succinyl-CoA (R00405, EC 6.2.1.5). Catalysed by succinyl-CoA synthetase alpha subunit: EH233_24065; succinyl-CoA synthetase beta subunit: EH233_24060.
8) Succinate <=> Fumarate. Quinone + Succinate <=> Hydroquinone + Fumarate (R02164, EC 1.3.5.1). Catalysed by succinate dehydrogenase flavoprotein subunit: EH233_02690; succinate dehydrogenase iron-sulfur subunit: EH233_22575; succinate dehydrogenase cytochrome b subunit: EH233_21920.
9) Fumarate <=> (S)-Malate. Reaction R01082. No gene is listed for this step.
10) (S)-Malate <=> Oxaloacetate. (S)-Malate + NAD+ <=> Oxaloacetate + NADH + H+ (R00342, EC 1.1.1.37). Catalysed by malate dehydrogenase: mdh (EH233_11855).

[Compounds on the reference map, across all species]
Pyruvate; Acetyl-CoA; 2-Oxoglutarate; Oxaloacetate; Succinate; Thiamin diphosphate; Phosphoenolpyruvate; Succinyl-CoA; Fumarate; (S)-Malate; Citrate; Isocitrate; cis-Aconitate; 2-(alpha-Hydroxyethyl)thiamine diphosphate; Oxalosuccinate; 3-Carboxy-1-hydroxypropyl-ThPP; Enzyme N6-(lipoyl)lysine; Enzyme N6-(dihydrolipoyl)lysine; [Dihydrolipoyllysine-residue succinyltransferase] S-succinyldihydrolipoyllysine; [Dihydrolipoyllysine-residue acetyltransferase] S-acetyldihydrolipoyllysine

[Modules complete in this genome]
Citrate cycle, first carbon oxidation, oxaloacetate => 2-oxoglutarate (M00010)
Pyruvate oxidation, pyruvate => acetyl-CoA (M00307)

[Related pathways]
Glycolysis / Gluconeogenesis; Ascorbate and aldarate metabolism; Fatty acid biosynthesis; Fatty acid degradation; Oxidative phosphorylation; Arginine biosynthesis; Alanine, aspartate and glutamate metabolism; Valine, leucine and isoleucine degradation; Tyrosine metabolism; D-Amino acid metabolism; Glyoxylate and dicarboxylate metabolism
